Pathway: Metabolic pathways - Chryseobacterium salivictor (part 2 of 6)
KEGG pathway csal01100
Organism: Chryseobacterium salivictor (Prokaryotes > Bacteria > Bacteroidota > Chryseobacterium)
Projected from a reference pathway through KEGG orthologs, so not all of it need apply to this organism.
Only part of this genome's gene assignments is listed here.

Citrate cycle, second carbon oxidation, 2-oxoglutarate => oxaloacetate (module M00011, complete in this genome)
1) 2-Oxoglutarate + Enzyme N6-(lipoyl)lysine => [Dihydrolipoyllysine-residue succinyltransferase] S-succinyldihydrolipoyllysine. 2-Oxoglutarate + Thiamin diphosphate <=> 3-Carboxy-1-hydroxypropyl-ThPP + CO2 (R00621, EC 1.2.4.2). Catalysed by 2-oxoglutarate dehydrogenase E1 component: sucA (NBC122_02687). Then: 3-Carboxy-1-hydroxypropyl-ThPP + Enzyme N6-(lipoyl)lysine <=> [Dihydrolipoyllysine-residue succinyltransferase] S-succinyldihydrolipoyllysine + Thiamin diphosphate (R03316, EC 1.2.4.2). Catalysed by 2-oxoglutarate dehydrogenase E1 component: sucA. Alternatively: 2-Oxoglutarate + Enzyme N6-(lipoyl)lysine <=> [Dihydrolipoyllysine-residue succinyltransferase] S-succinyldihydrolipoyllysine + CO2 (R01700, EC 1.2.4.2). Catalysed by 2-oxoglutarate dehydrogenase E1 component: sucA.
2) [Dihydrolipoyllysine-residue succinyltransferase] S-succinyldihydrolipoyllysine => Succinyl-CoA + Enzyme N6-(dihydrolipoyl)lysine. Succinyl-CoA + Enzyme N6-(dihydrolipoyl)lysine <=> CoA + [Dihydrolipoyllysine-residue succinyltransferase] S-succinyldihydrolipoyllysine (R02570, EC 2.3.1.61). Catalysed by 2-oxoglutarate dehydrogenase E2 component (dihydrolipoamide succinyltransferase): pdhC_1 (NBC122_02115), sucB (NBC122_02685).
3) Enzyme N6-(dihydrolipoyl)lysine <=> Enzyme N6-(lipoyl)lysine. Enzyme N6-(dihydrolipoyl)lysine + NAD+ <=> Enzyme N6-(lipoyl)lysine + NADH + H+ (R07618, EC 1.8.1.4). Catalysed by dihydrolipoyl dehydrogenase: NBC122_02293, lpd (NBC122_02905).
4) Succinyl-CoA <=> Succinate. ATP + Succinate + CoA <=> ADP + Orthophosphate + Succinyl-CoA (R00405, EC 6.2.1.5). Catalysed by succinyl-CoA synthetase alpha subunit: sucD (NBC122_00469); succinyl-CoA synthetase beta subunit: sucC (NBC122_01188).
5) Succinate <=> Fumarate. Quinone + Succinate <=> Hydroquinone + Fumarate (R02164, EC 1.3.5.1). Catalysed by succinate dehydrogenase flavoprotein subunit: frdA (NBC122_01243); succinate dehydrogenase iron-sulfur subunit: frdB (NBC122_01244).
6) Fumarate <=> (S)-Malate. (S)-Malate <=> Fumarate + H2O (R01082, EC 4.2.1.2). Catalysed by fumarate hydratase, class I: fumA (NBC122_01031); fumarate hydratase, class II: fumC (NBC122_01033).
7) (S)-Malate <=> Oxaloacetate. (S)-Malate + NAD+ <=> Oxaloacetate + NADH + H+ (R00342, EC 1.1.1.37). Catalysed by malate dehydrogenase: mdh (NBC122_01417). Alternatively: (S)-Malate + Quinone <=> Oxaloacetate + Hydroquinone (R00361, EC 1.1.5.4). Catalysed by malate dehydrogenase (quinone): mqo (NBC122_02010).

Glyoxylate cycle (module M00012, complete in this genome)
1) Acetyl-CoA + Oxaloacetate <=> Citrate. Reaction R00351 (gltA2), as in step 1 of module M00010.
2) Citrate <=> cis-Aconitate. Reaction R01325 (acn, citB), as in step 2 of module M00010.
3) cis-Aconitate <=> Isocitrate. Reaction R01900 (acn, citB), as in step 2 of module M00010.
4) Isocitrate <=> Glyoxylate. Isocitrate <=> Succinate + Glyoxylate (R00479, EC 4.1.3.1). Catalysed by isocitrate/methylisocitrate lyase: aceA (NBC122_01738).
5) Acetyl-CoA + Glyoxylate <=> (S)-Malate. (S)-Malate + CoA <=> Acetyl-CoA + H2O + Glyoxylate (R00472, EC 2.3.3.9). Catalysed by malate synthase: aceB (NBC122_01737).
6) (S)-Malate <=> Oxaloacetate. Reaction R00342 (mdh), as in step 7 of module M00011.

Lycopene biosynthesis, geranylgeranyl-PP => lycopene (module M00097, complete in this genome)
1) Geranylgeranyl diphosphate <=> Prephytoene diphosphate. 2 Geranylgeranyl diphosphate <=> Diphosphate + Prephytoene diphosphate (R02065, EC 2.5.1.32). Catalysed by 15-cis-phytoene synthase: crtB (NBC122_02083).
2) Prephytoene diphosphate <=> 15-cis-Phytoene. Prephytoene diphosphate <=> Diphosphate + 15-cis-Phytoene (R04218, EC 2.5.1.32). Catalysed by 15-cis-phytoene synthase: crtB.
3) 15-cis-Phytoene <=> 15,9'-dicis-Phytofluene. Reaction R09653.
4) 15,9'-dicis-Phytofluene <=> 9,15,9'-tricis-zeta-Carotene. Reaction R09654.
5) 9,15,9'-tricis-zeta-Carotene <=> 9,9'-dicis-zeta-Carotene. Reaction R09655.
6) 9,9'-dicis-zeta-Carotene <=> 7,9,9'-tricis-Neurosporene. Reaction R09656.
7) 7,9,9'-tricis-Neurosporene <=> 7,9,7',9'-tetracis-Lycopene. Reaction R09658.
8) 7,9,7',9'-tetracis-Lycopene <=> Lycopene. Reaction R07512.
9) From the product of step 2: 15-cis-Phytoene <=> all-trans-Phytofluene. 15-cis-Phytoene + Acceptor <=> all-trans-Phytofluene + Reduced acceptor (R09692, EC 1.3.99.28, 1.3.99.29, 1.3.99.31). Catalysed by phytoene desaturase: carA2 (NBC122_02084).
10) all-trans-Phytofluene <=> all-trans-zeta-Carotene. all-trans-Phytofluene + Acceptor <=> all-trans-zeta-Carotene + Reduced acceptor (R04787, EC 1.3.99.28, 1.3.99.29, 1.3.99.31). Catalysed by phytoene desaturase: carA2.
11) all-trans-zeta-Carotene <=> all-trans-Neurosporene. all-trans-zeta-Carotene + Reduced acceptor + Oxygen <=> all-trans-Neurosporene + 2 H2O + Acceptor (R04798, EC 1.3.99.26, 1.3.99.28, 1.3.99.31). Catalysed by phytoene desaturase: carA2.
12) all-trans-Neurosporene <=> Lycopene. all-trans-Neurosporene + Reduced acceptor + Oxygen <=> Lycopene + Acceptor + 2 H2O (R04800, EC 1.3.99.26, 1.3.99.31). Catalysed by phytoene desaturase: carA2.

Guanine ribonucleotide biosynthesis, IMP => GDP,GTP (module M00050, complete in this genome)
1) IMP <=> Xanthosine 5'-phosphate. IMP + NAD+ + H2O <=> Xanthosine 5'-phosphate + NADH + H+ (R01130, EC 1.1.1.205). Catalysed by IMP dehydrogenase: guaB (NBC122_01293).
2) Xanthosine 5'-phosphate <=> GMP. ATP + Xanthosine 5'-phosphate + Ammonia <=> AMP + Diphosphate + GMP (R01230, EC 6.3.5.2). Catalysed by GMP synthase (glutamine-hydrolysing): guaA (NBC122_01854). Alternatively: ATP + Xanthosine 5'-phosphate + L-Glutamine + H2O <=> AMP + Diphosphate + GMP + L-Glutamate (R01231, EC 6.3.5.2). Catalysed by GMP synthase (glutamine-hydrolysing): guaA.
3) GMP <=> GDP. ATP + GMP <=> ADP + GDP (R00332, EC 2.7.4.8). Catalysed by guanylate kinase: gmk (NBC122_01512).
4) GDP <=> GTP. ATP + GDP <=> ADP + GTP (R00330, EC 2.7.4.6). Catalysed by nucleoside-diphosphate kinase: ndk.

Pyrimidine ribonucleotide biosynthesis, UMP => UDP/UTP,CDP/CTP (module M00052, complete in this genome)
1) UMP <=> UDP. ATP + UMP <=> ADP + UDP (R00158, EC 2.7.4.22). Catalysed by uridylate kinase: pyrH (NBC122_02392).
2) UDP <=> UTP. ATP + UDP <=> ADP + UTP (R00156, EC 2.7.4.6). Catalysed by nucleoside-diphosphate kinase: ndk.
3) UTP <=> CTP. ATP + UTP + Ammonia <=> ADP + Orthophosphate + CTP (R00571, EC 6.3.4.2). Catalysed by CTP synthase: pyrG (NBC122_01158). Alternatively: ATP + UTP + L-Glutamine + H2O <=> ADP + Orthophosphate + CTP + L-Glutamate (R00573, EC 6.3.4.2). Catalysed by CTP synthase: pyrG.
4) CTP <=> CDP. ATP + CDP <=> ADP + CTP (R00570, EC 2.7.4.6). Catalysed by nucleoside-diphosphate kinase: ndk.

NAD biosynthesis, aspartate => quinolinate => NAD (module M00115, complete in this genome)
1) L-Aspartate <=> Iminoaspartate. L-Aspartate + Oxygen <=> Iminoaspartate + Hydrogen peroxide (R00481, EC 1.4.3.16). Catalysed by L-aspartate oxidase: nadB (NBC122_01127).
2) Iminoaspartate <=> Quinolinate. Quinolinate + 2 H2O + Orthophosphate <=> Iminoaspartate + Glycerone phosphate (R04292, EC 2.5.1.72). Catalysed by quinolinate synthase: nadA (NBC122_01508).
3) Quinolinate <=> Nicotinate D-ribonucleotide. Nicotinate D-ribonucleotide + Diphosphate + CO2 <=> Quinolinate + 5-Phospho-alpha-D-ribose 1-diphosphate (R03348, EC 2.4.2.19). Catalysed by nicotinate-nucleotide pyrophosphorylase (carboxylating): nadC (NBC122_01125).
4) Nicotinate D-ribonucleotide <=> Deamino-NAD+. ATP + Nicotinate D-ribonucleotide <=> Diphosphate + Deamino-NAD+ (R03005, EC 2.7.7.18). Catalysed by nicotinate-nucleotide adenylyltransferase: nadD (NBC122_00559).
5) Deamino-NAD+ <=> NAD+. ATP + Deamino-NAD+ + Ammonia <=> AMP + Diphosphate + NAD+ (R00189, EC 6.3.1.5). Catalysed by NAD+ synthase: nadE (NBC122_00246).

Coenzyme A biosynthesis, pantothenate => CoA (module M00120, complete in this genome)
1) Pantothenate <=> D-4'-Phosphopantothenate. ATP + Pantothenate <=> ADP + D-4'-Phosphopantothenate (R03018, EC 2.7.1.33). Catalysed by type III pantothenate kinase: coaX (NBC122_00830).
2) D-4'-Phosphopantothenate <=> (R)-4'-Phosphopantothenoyl-L-cysteine. CTP + D-4'-Phosphopantothenate + L-Cysteine <=> CMP + Diphosphate + (R)-4'-Phosphopantothenoyl-L-cysteine (R04231, EC 6.3.2.5). Catalysed by phosphopantothenoylcysteine decarboxylase / phosphopantothenate---cysteine ligase: coaBC (NBC122_01042).
3) (R)-4'-Phosphopantothenoyl-L-cysteine <=> Pantetheine 4'-phosphate. (R)-4'-Phosphopantothenoyl-L-cysteine <=> Pantetheine 4'-phosphate + CO2 (R03269, EC 4.1.1.36). Catalysed by phosphopantothenoylcysteine decarboxylase / phosphopantothenate---cysteine ligase: coaBC.
4) Pantetheine 4'-phosphate <=> Dephospho-CoA. ATP + Pantetheine 4'-phosphate <=> Diphosphate + Dephospho-CoA (R03035, EC 2.7.7.3). Catalysed by pantetheine-phosphate adenylyltransferase: coaD (NBC122_01312).
5) Dephospho-CoA <=> CoA. ATP + Dephospho-CoA <=> ADP + CoA (R00130, EC 2.7.1.24). Catalysed by dephospho-CoA kinase: coaE (NBC122_01274).

Methionine degradation (module M00035, complete in this genome)
1) L-Methionine <=> S-Adenosyl-L-methionine. Orthophosphate + Diphosphate + S-Adenosyl-L-methionine <=> ATP + L-Methionine + H2O (R00177, EC 2.5.1.6). Catalysed by S-adenosylmethionine synthetase: metK (NBC122_00710).
2) S-Adenosyl-L-methionine <=> S-Adenosyl-L-homocysteine. S-Adenosyl-L-methionine + DNA cytosine <=> S-Adenosyl-L-homocysteine + 5-Methylcytosine in DNA (R04858, EC 2.1.1.37). Catalysed by DNA (cytosine-5)-methyltransferase 1: aplIM (NBC122_02547), hpaIIM (NBC122_02550).
3) S-Adenosyl-L-homocysteine <=> L-Homocysteine. S-Adenosyl-L-homocysteine + H2O <=> Adenosine + L-Homocysteine (R00192, EC 3.13.2.1). Catalysed by adenosylhomocysteinase: ahcY (NBC122_01880).
4) L-Serine + L-Homocysteine <=> L-Cystathionine. L-Serine + L-Homocysteine <=> L-Cystathionine + H2O (R01290, EC 4.2.1.22). Catalysed by cystathionine beta-synthase: cbs_1 (NBC122_01781), cbs_2 (NBC122_02404).

Adenine ribonucleotide biosynthesis, IMP => ADP,ATP (module M00049, complete in this genome)
1) IMP <=> N6-(1,2-Dicarboxyethyl)-AMP. GTP + IMP + L-Aspartate <=> GDP + Orthophosphate + N6-(1,2-Dicarboxyethyl)-AMP (R01135, EC 6.3.4.4). Catalysed by adenylosuccinate synthase: purA (NBC122_02850).
2) N6-(1,2-Dicarboxyethyl)-AMP <=> AMP. N6-(1,2-Dicarboxyethyl)-AMP <=> Fumarate + AMP (R01083, EC 4.3.2.2). Catalysed by adenylosuccinate lyase: purB.
3) AMP <=> ADP. ATP + AMP <=> 2 ADP (R00127, EC 2.7.4.3). Catalysed by adenylate kinase: adk (NBC122_02852).
4) ADP <=> ATP. ATP + NDP <=> ADP + Nucleoside triphosphate (R00331, EC 2.7.4.6). Catalysed by nucleoside-diphosphate kinase: ndk.

CMP-KDO biosynthesis, ribulose-5P => CMP-KDO (module M00063, complete in this genome)
1) D-Ribulose 5-phosphate <=> D-Arabinose 5-phosphate. D-Arabinose 5-phosphate <=> D-Ribulose 5-phosphate (R01530, EC 5.3.1.13). Catalysed by arabinose-5-phosphate isomerase: kdsD (NBC122_02282).
2) D-Arabinose 5-phosphate <=> 3-Deoxy-D-manno-octulosonate 8-phosphate. 3-Deoxy-D-manno-octulosonate 8-phosphate + Orthophosphate <=> Phosphoenolpyruvate + D-Arabinose 5-phosphate + H2O (R03254, EC 2.5.1.55). Catalysed by 2-dehydro-3-deoxyphosphooctonate aldolase (KDO 8-P synthase): kdsA (NBC122_02408).
3) 3-Deoxy-D-manno-octulosonate 8-phosphate <=> 3-Deoxy-D-manno-octulosonate. 3-Deoxy-D-manno-octulosonate 8-phosphate + H2O <=> 3-Deoxy-D-manno-octulosonate + Orthophosphate (R03350, EC 3.1.3.45). Catalysed by 3-deoxy-D-manno-octulosonate 8-phosphate phosphatase (KDO 8-P phosphatase): kdsC (NBC122_00913).
4) 3-Deoxy-D-manno-octulosonate <=> CMP-3-deoxy-D-manno-octulosonate. CTP + 3-Deoxy-D-manno-octulosonate <=> Diphosphate + CMP-3-deoxy-D-manno-octulosonate (R03351, EC 2.7.7.38). Catalysed by 3-deoxy-manno-octulosonate cytidylyltransferase (CMP-KDO synthetase): kpsU (NBC122_02494).

Histidine degradation, histidine => N-formiminoglutamate => glutamate (module M00045, complete in this genome)
1) L-Histidine <=> Urocanate. L-Histidine <=> Urocanate + Ammonia (R01168, EC 4.3.1.3). Catalysed by histidine ammonia-lyase: hutH (NBC122_00467).
2) Urocanate <=> 4-Imidazolone-5-propanoate. 4-Imidazolone-5-propanoate <=> Urocanate + H2O (R02914, EC 4.2.1.49). Catalysed by urocanate hydratase: hutU (NBC122_02485).
3) 4-Imidazolone-5-propanoate <=> N-Formimino-L-glutamate. 4-Imidazolone-5-propanoate + H2O <=> N-Formimino-L-glutamate (R02288, EC 3.5.2.7). Catalysed by imidazolonepropionase: hutI_1 (NBC122_01280).
4) N-Formimino-L-glutamate <=> N-Formyl-L-glutamate. Reaction R02286.
5) N-Formyl-L-glutamate <=> L-Glutamate. Reaction R00525.
- Alternative to steps 4-5: N-Formimino-L-glutamate <=> L-Glutamate. N-Formimino-L-glutamate + H2O <=> L-Glutamate + Formamide (R02285, EC 3.5.3.8). Catalysed by formiminoglutamase: hutG_2 (NBC122_01175).

Glycine cleavage system (module M00621, complete in this genome)
1) Glycine + Lipoylprotein <=> [Protein]-S8-aminomethyldihydrolipoyllysine + CO2 (R03425, EC 1.4.4.2). Catalysed by glycine cleavage system P protein (glycine dehydrogenase): gcvP (NBC122_00143).
2) [Protein]-S8-aminomethyldihydrolipoyllysine + Tetrahydrofolate <=> Dihydrolipoylprotein + 5,10-Methylenetetrahydrofolate + Ammonia (R04125, EC 2.1.2.10). Catalysed by glycine cleavage system T protein (aminomethyltransferase): gcvT (NBC122_00070).
3) Dihydrolipoylprotein <=> Lipoylprotein. Dihydrolipoylprotein + NAD+ <=> Lipoylprotein + NADH + H+ (R03815, EC 1.8.1.4). Catalysed by dihydrolipoyl dehydrogenase: NBC122_02293, lpd.
4) From the substrate of step 2: Glycine + Tetrahydrofolate <=> Ammonia + 5,10-Methylenetetrahydrofolate. Glycine + Tetrahydrofolate + NAD+ <=> 5,10-Methylenetetrahydrofolate + Ammonia + CO2 + NADH + H+ (R01221, EC 1.4.1.27). Catalysed by glycine cleavage system P protein (glycine dehydrogenase): gcvP; dihydrolipoyl dehydrogenase: NBC122_02293, lpd; glycine cleavage system T protein (aminomethyltransferase): gcvT; glycine cleavage system H protein: gcvH (NBC122_01436).

Catechol ortho-cleavage, catechol => 3-oxoadipate (module M00568, complete in this genome)
1) Catechol <=> cis,cis-Muconate. Catechol + Oxygen <=> cis,cis-Muconate (R00817, EC 1.13.11.1). Catalysed by catechol 1,2-dioxygenase: catA (NBC122_01818).
2) cis,cis-Muconate <=> (S)-5-Oxo-2,5-dihydrofuran-2-acetate (R06989, EC 5.5.1.1). Catalysed by muconate cycloisomerase: catB (NBC122_01816).
3) (S)-5-Oxo-2,5-dihydrofuran-2-acetate <=> 2-Oxo-2,3-dihydrofuran-5-acetate (R06990, EC 5.3.3.4). Catalysed by muconolactone D-isomerase: catC (NBC122_01817).
4) 2-Oxo-2,3-dihydrofuran-5-acetate <=> 3-Oxoadipate. 2-Oxo-2,3-dihydrofuran-5-acetate + H2O <=> 3-Oxoadipate (R02991, EC 3.1.1.24). Catalysed by 3-oxoadipate enol-lactonase: catD (NBC122_01823).

Fatty acid biosynthesis, initiation (module M00082, complete in this genome)
1) Acetyl-CoA <=> Malonyl-CoA. ATP + Acetyl-CoA + HCO3- <=> ADP + Orthophosphate + Malonyl-CoA (R00742, EC 6.4.1.2). Catalysed by acetyl-CoA carboxylase, biotin carboxylase subunit: accC (NBC122_01347); acetyl-CoA carboxylase carboxyl transferase subunit alpha: accA (NBC122_01361); acetyl-CoA carboxylase carboxyl transferase subunit beta: accD (NBC122_01013); acetyl-CoA carboxylase biotin carboxyl carrier protein: accB (NBC122_01346).
2) Malonyl-CoA <=> Malonyl-[acyl-carrier protein]. Malonyl-CoA + Acyl-carrier protein <=> CoA + Malonyl-[acyl-carrier protein] (R01626, EC 2.3.1.39). Catalysed by [acyl-carrier-protein] S-malonyltransferase: fabD (NBC122_00622).
3) From the substrate of step 1: Acetyl-CoA <=> Acetyl-[acyl-carrier protein]. Reaction R01624.
4) Acetyl-[acyl-carrier protein] + Malonyl-[acyl-carrier protein] <=> Acetoacetyl-[acp]. Reaction R04355 (fabB, fabF), as in step 1 of module M00083.
- Alternative to steps 3-4: Acetyl-CoA + Malonyl-[acyl-carrier protein] <=> Acetoacetyl-[acp]. Acetyl-CoA + Malonyl-[acyl-carrier protein] <=> Acetoacetyl-[acp] + CoA + CO2 (R10707, EC 2.3.1.180). Catalysed by 3-oxoacyl-[acyl-carrier-protein] synthase III: fabH_1 (NBC122_01649), fabH_2 (NBC122_02483).

dTDP-L-Rha biosynthesis, Glc-1P => dTDP-L-Rha (module M00793, complete in this genome)
1) D-Glucose 1-phosphate <=> dTDP-glucose. dTTP + D-Glucose 1-phosphate <=> Diphosphate + dTDP-glucose (R02328, EC 2.7.7.24). Catalysed by glucose-1-phosphate thymidylyltransferase: rmlA (NBC122_00342), cugP_1 (NBC122_00660).
2) dTDP-glucose <=> dTDP-4-oxo-6-deoxy-D-glucose. dTDP-glucose <=> dTDP-4-oxo-6-deoxy-D-glucose + H2O (R06513, EC 4.2.1.46). Catalysed by dTDP-glucose 4,6-dehydratase: rfbB (NBC122_00344).
3) dTDP-4-oxo-6-deoxy-D-glucose <=> dTDP-4-dehydro-beta-L-rhamnose (R06514, EC 5.1.3.13). Catalysed by dTDP-4-dehydrorhamnose 3,5-epimerase: rfbC (NBC122_00345).
4) dTDP-4-dehydro-beta-L-rhamnose <=> dTDP-L-rhamnose. dTDP-L-rhamnose + NADP+ <=> dTDP-4-dehydro-beta-L-rhamnose + NADPH + H+ (R02777, EC 1.1.1.133). Catalysed by dTDP-4-dehydrorhamnose reductase: rmlD (NBC122_00682).

Lipoic acid biosynthesis, plants and bacteria, octanoyl-ACP => dihydrolipoyl-E2/H (module M00881, complete in this genome)
1) Octanoyl-[acp] <=> [Lipoyl-carrier protein E2]-N6-octanoyl-L-lysine. Octanoyl-[acp] + Lipoyl-carrier protein E2 <=> [Lipoyl-carrier protein E2]-N6-octanoyl-L-lysine + Acyl-carrier protein (R12427, EC 2.3.1.181). Catalysed by lipoyl(octanoyl) transferase: lipB (NBC122_02112).
2) [Lipoyl-carrier protein E2]-N6-octanoyl-L-lysine <=> Enzyme N6-(dihydrolipoyl)lysine. [Lipoyl-carrier protein E2]-N6-octanoyl-L-lysine + [Fe-S] cluster scaffold protein carrying a [4Fe-4S]2+ cluster + 2 S-Adenosyl-L-methionine + 2 Reduced [2Fe-2S] ferredoxin + 8 H+ <=> Enzyme N6-(dihydrolipoyl)lysine + [Fe-S] cluster scaffold protein + 2 Hydrogen sulfide + 4 Fe2+ + 2 L-Methionine + 2 5'-Deoxyadenosine + 2 Oxidized [2Fe-2S] ferredoxin (R12423, EC 2.8.1.8). Catalysed by lipoyl synthase: lipA (NBC122_00427).
3) From the substrate of step 1: Octanoyl-[acp] <=> [Glycine cleavage system H]-N6-octanoyl-L-lysine. Octanoyl-[acp] + Glycine cleavage system H <=> [Glycine cleavage system H]-N6-octanoyl-L-lysine + Acyl-carrier protein (R12428, EC 2.3.1.181). Catalysed by lipoyl(octanoyl) transferase: lipB.
4) [Glycine cleavage system H]-N6-octanoyl-L-lysine <=> Dihydrolipoylprotein. [Glycine cleavage system H]-N6-octanoyl-L-lysine + [Fe-S] cluster scaffold protein carrying a [4Fe-4S]2+ cluster + 2 S-Adenosyl-L-methionine + 2 Reduced [2Fe-2S] ferredoxin + 8 H+ <=> Dihydrolipoylprotein + [Fe-S] cluster scaffold protein + 2 Hydrogen sulfide + 4 Fe2+ + 2 L-Methionine + 2 5'-Deoxyadenosine + 2 Oxidized [2Fe-2S] ferredoxin (R12424, EC 2.8.1.8). Catalysed by lipoyl synthase: lipA.

UDP-L-FucNAc biosynthesis, UDP-GlcNAc => UDP-L-FucNAc (module M00923, complete in this genome)
1) UDP-N-acetyl-alpha-D-glucosamine <=> UDP-2-acetamido-2,6-dideoxy-beta-L-arabino-hexos-4-ulose. UDP-N-acetyl-alpha-D-glucosamine <=> UDP-2-acetamido-2,6-dideoxy-beta-L-arabino-hexos-4-ulose + H2O (R09697, EC 4.2.1.115). Catalysed by UDP-N-acetylglucosamine 4,6-dehydratase: capD_1 (NBC122_00354), capD_2 (NBC122_02871).
2) UDP-2-acetamido-2,6-dideoxy-beta-L-arabino-hexos-4-ulose <=> UDP-2-acetamido-2,6-dideoxy-beta-L-lyxo-4-hexulose (R12553, EC 1.1.1.367). Catalysed by UDP-2-acetamido-2,6-beta-L-arabino-hexul-4-ose reductase: wbjC_1 (NBC122_00352), wbjC_2 (NBC122_02873).
3) UDP-2-acetamido-2,6-dideoxy-beta-L-lyxo-4-hexulose <=> UDP-2-acetamido-2,6-dideoxy-beta-L-talose. UDP-2-acetamido-2,6-dideoxy-beta-L-lyxo-4-hexulose + NADPH + H+ <=> UDP-2-acetamido-2,6-dideoxy-beta-L-talose + NADP+ (R12552, EC 1.1.1.367). Catalysed by UDP-2-acetamido-2,6-beta-L-arabino-hexul-4-ose reductase: wbjC_1, wbjC_2.
4) UDP-2-acetamido-2,6-dideoxy-beta-L-talose <=> UDP-N-acetyl-beta-L-fucosamine (R10676, EC 5.1.3.28). Catalysed by UDP-N-acetyl-L-fucosamine synthase: wbpI_1 (NBC122_00351), wbpI_2 (NBC122_02874).

UDP-GalNAcA biosynthesis, UDP-GlcNAc => UDP-GalNAcA (module M01036, complete in this genome)
1) UDP-N-acetyl-alpha-D-glucosamine <=> UDP-N-acetyl-2-amino-2-deoxy-D-glucuronate. UDP-N-acetyl-alpha-D-glucosamine + 2 NAD+ + H2O <=> UDP-N-acetyl-2-amino-2-deoxy-D-glucuronate + 2 NADH + 2 H+ (R00421, EC 1.1.1.136). Catalysed by UDP-N-acetyl-D-glucosamine/UDP-N-acetyl-D-galactosamine dehydrogenase: wbpA (NBC122_02870).
2) UDP-N-acetyl-2-amino-2-deoxy-D-glucuronate <=> UDP-N-acetyl-D-galactosaminuronic acid (R08706, EC 5.1.3.45). Catalysed by UDP-N-acetylglucosamine/UDP-N-acetyl-alpha-D-glucosaminouronate 4-epimerase: wbgU_2 (NBC122_02869).
3) From the substrate of step 1: UDP-N-acetyl-alpha-D-glucosamine <=> UDP-N-acetyl-D-galactosamine (R00418, EC 5.1.3.7). Catalysed by UDP-N-acetylglucosamine/UDP-N-acetyl-alpha-D-glucosaminouronate 4-epimerase: wbgU_2.
4) UDP-N-acetyl-D-galactosamine <=> UDP-N-acetyl-D-galactosaminuronic acid. UDP-N-acetyl-D-galactosamine + 2 NAD+ + H2O <=> UDP-N-acetyl-D-galactosaminuronic acid + 2 NADH + 2 H+ (R06894, EC 1.1.1.-). Catalysed by UDP-N-acetyl-D-glucosamine/UDP-N-acetyl-D-galactosamine dehydrogenase: wbpA.

C10-C20 isoprenoid biosynthesis, bacteria (module M00364, complete in this genome)
1) Dimethylallyl diphosphate + Isopentenyl diphosphate <=> Geranyl diphosphate. Dimethylallyl diphosphate + Isopentenyl diphosphate <=> Diphosphate + Geranyl diphosphate (R01658, EC 2.5.1.1). Catalysed by geranylgeranyl diphosphate synthase, type II: NBC122_02862.
2) Geranyl diphosphate + Isopentenyl diphosphate <=> trans,trans-Farnesyl diphosphate. Geranyl diphosphate + Isopentenyl diphosphate <=> Diphosphate + trans,trans-Farnesyl diphosphate (R02003, EC 2.5.1.10). Catalysed by geranylgeranyl diphosphate synthase, type II: NBC122_02862.
3) trans,trans-Farnesyl diphosphate + Isopentenyl diphosphate <=> Geranylgeranyl diphosphate. trans,trans-Farnesyl diphosphate + Isopentenyl diphosphate <=> Diphosphate + Geranylgeranyl diphosphate (R02061, EC 2.5.1.29). Catalysed by geranylgeranyl diphosphate synthase, type II: NBC122_02862.

Phosphatidylethanolamine (PE) biosynthesis, PA => PS => PE (module M00093, complete in this genome)
1) Phosphatidate <=> CDP-diacylglycerol. CTP + Phosphatidate <=> Diphosphate + CDP-diacylglycerol (R01799, EC 2.7.7.41). Catalysed by phosphatidate cytidylyltransferase: cdsA (NBC122_00804).
2) CDP-diacylglycerol <=> Phosphatidylserine. CDP-diacylglycerol + L-Serine <=> CMP + Phosphatidylserine (R01800, EC 2.7.8.8). Catalysed by CDP-diacylglycerol---serine O-phosphatidyltransferase: NBC122_01759.
3) Phosphatidylserine <=> Phosphatidylethanolamine. Phosphatidylserine <=> Phosphatidylethanolamine + CO2 (R02055, EC 4.1.1.65). Catalysed by phosphatidylserine decarboxylase: psd (NBC122_00805).

Glycogen biosynthesis, glucose-1P => glycogen/starch (module M00854, complete in this genome)
1) D-Glucose 1-phosphate <=> UDP-glucose. Reaction R00289.
2) UDP-glucose <=> Amylose. Reaction R00292.
3) From the substrate of step 1: D-Glucose 1-phosphate <=> ADP-glucose. ATP + D-Glucose 1-phosphate <=> Diphosphate + ADP-glucose (R00948, EC 2.7.7.27). Catalysed by glucose-1-phosphate adenylyltransferase: glgC (NBC122_02689).
4) ADP-glucose <=> Amylose. ADP-glucose + Amylose <=> ADP + Amylose (R02421, EC 2.4.1.21). Catalysed by starch synthase: glgA_1 (NBC122_00329), glgA_2 (NBC122_01902).
5) Amylose <=> Starch (R02110, EC 2.4.1.18). Catalysed by 1,4-alpha-glucan branching enzyme: glgB (NBC122_01901).

GDP-Man biosynthesis, Fru-6P => GDP-Man (module M01000, complete in this genome)
1) D-Fructose 6-phosphate <=> D-Mannose 6-phosphate. D-Mannose 6-phosphate <=> D-Fructose 6-phosphate (R00772, EC 5.3.1.8). Catalysed by mannose-6-phosphate isomerase: manA (NBC122_00173), algA (NBC122_00360), manC1 (NBC122_01359).
2) D-Mannose 6-phosphate <=> D-Mannose 1-phosphate (R01818, EC 5.4.2.8). Catalysed by phosphomannomutase: algC (NBC122_00816).
3) D-Mannose 1-phosphate <=> GDP-mannose. GTP + D-Mannose 1-phosphate <=> Diphosphate + GDP-mannose (R00885, EC 2.7.7.13). Catalysed by mannose-1-phosphate guanylyltransferase: rfbM (NBC122_00960).

Cysteine biosynthesis, serine => cysteine (module M00021, complete in this genome)
1) L-Serine <=> O-Acetyl-L-serine. L-Serine + Acetyl-CoA <=> O-Acetyl-L-serine + CoA (R00586, EC 2.3.1.30). Catalysed by serine O-acetyltransferase: cysE_1 (NBC122_00653), cysE_2 (NBC122_01416), cysE_3 (NBC122_02879).
2) O-Acetyl-L-serine + Hydrogen sulfide <=> L-Cysteine. O-Acetyl-L-serine + Hydrogen sulfide <=> L-Cysteine + Acetate (R00897, EC 2.5.1.47). Catalysed by cysteine synthase: cysK (NBC122_01415).

Proline degradation, proline => glutamate (module M00970, complete in this genome)
1) L-Proline <=> (S)-1-Pyrroline-5-carboxylate. L-Proline + Quinone <=> (S)-1-Pyrroline-5-carboxylate + Hydroquinone (R01253, EC 1.5.5.2). Catalysed by proline dehydrogenase: NBC122_02666.
2) (S)-1-Pyrroline-5-carboxylate <=> L-Glutamate 5-semialdehyde. L-Glutamate 5-semialdehyde <=> (S)-1-Pyrroline-5-carboxylate + H2O (R03314). Non-enzymatic.
3) L-Glutamate 5-semialdehyde <=> L-Glutamate. L-Glutamate 5-semialdehyde + NADP+ + H2O <=> L-Glutamate + NADPH + H+ (R13148, EC 1.2.1.88). Catalysed by 1-pyrroline-5-carboxylate dehydrogenase: rocA (NBC122_01087).

UDP-GlcA/GalA biosynthesis, UDP-Glc => UDP-GlcA => UDP-GalA (module M00999, complete in this genome)
1) UDP-glucose <=> UDP-glucuronate. UDP-glucose + H2O + 2 NAD+ <=> UDP-glucuronate + 2 NADH + 2 H+ (R00286, EC 1.1.1.22). Catalysed by UDPglucose 6-dehydrogenase: tuaD (NBC122_00638).
2) UDP-glucuronate <=> UDP-D-galacturonate (R01385, EC 5.1.3.6). Catalysed by UDP-glucuronate 4-epimerase: wbgU_1 (NBC122_00999).

Tetrahydrofolate biosynthesis, GTP => THF (module M00126, partly present)
1) GTP <=> Formamidopyrimidine nucleoside triphosphate. GTP + H2O <=> Formamidopyrimidine nucleoside triphosphate (R00428, EC 3.5.4.16). Catalysed by GTP cyclohydrolase IA: folE (NBC122_01450).
2) Formamidopyrimidine nucleoside triphosphate <=> 2,5-Diaminopyrimidine nucleoside triphosphate. Formamidopyrimidine nucleoside triphosphate + H2O <=> 2,5-Diaminopyrimidine nucleoside triphosphate + Formate (R05046, EC 3.5.4.16). Catalysed by GTP cyclohydrolase IA: folE.
3) 2,5-Diaminopyrimidine nucleoside triphosphate <=> 2,5-Diamino-6-(5'-triphosphoryl-3',4'-trihydroxy-2'-oxopentyl)-amino-4-oxopyrimidine (R05048, EC 3.5.4.16). Catalysed by GTP cyclohydrolase IA: folE.
4) 2,5-Diamino-6-(5'-triphosphoryl-3',4'-trihydroxy-2'-oxopentyl)-amino-4-oxopyrimidine <=> 7,8-Dihydroneopterin 3'-triphosphate. 7,8-Dihydroneopterin 3'-triphosphate + H2O <=> 2,5-Diamino-6-(5'-triphosphoryl-3',4'-trihydroxy-2'-oxopentyl)-amino-4-oxopyrimidine (R04639, EC 3.5.4.16). Catalysed by GTP cyclohydrolase IA: folE.
5) 7,8-Dihydroneopterin 3'-triphosphate <=> Dihydroneopterin phosphate. Reaction R04638.
6) Dihydroneopterin phosphate <=> 7,8-Dihydroneopterin. Reaction R04621.
7) 7,8-Dihydroneopterin <=> 6-(Hydroxymethyl)-7,8-dihydropterin. 7,8-Dihydroneopterin <=> Glycolaldehyde + 6-(Hydroxymethyl)-7,8-dihydropterin (R03504, EC 4.1.2.25). Catalysed by 7,8-dihydroneopterin aldolase/epimerase/oxygenase: folB (NBC122_01507).
8) 6-(Hydroxymethyl)-7,8-dihydropterin <=> 6-Hydroxymethyl-7,8-dihydropterin diphosphate. ATP + 6-(Hydroxymethyl)-7,8-dihydropterin <=> AMP + 6-Hydroxymethyl-7,8-dihydropterin diphosphate (R03503, EC 2.7.6.3). Catalysed by 2-amino-4-hydroxy-6-hydroxymethyldihydropteridine diphosphokinase: sulD_1 (NBC122_01332).
9) From the product of step 7: 6-(Hydroxymethyl)-7,8-dihydropterin <=> Dihydropteroate. 6-(Hydroxymethyl)-7,8-dihydropterin + 4-Aminobenzoate <=> Dihydropteroate + H2O (R03066, EC 2.5.1.15). Catalysed by dihydropteroate synthase: folP (NBC122_02147).
10) From the product of step 8: 6-Hydroxymethyl-7,8-dihydropterin diphosphate <=> Dihydropteroate. 6-Hydroxymethyl-7,8-dihydropterin diphosphate + 4-Aminobenzoate <=> Diphosphate + Dihydropteroate (R03067, EC 2.5.1.15). Catalysed by dihydropteroate synthase: folP.
11) Dihydropteroate <=> Dihydrofolate. ATP + Dihydropteroate + L-Glutamate <=> ADP + Orthophosphate + Dihydrofolate (R02237, EC 6.3.2.12, 6.3.2.17). Catalysed by dihydrofolate synthase / folylpolyglutamate synthase: fpgS (NBC122_00863).
12) Dihydrofolate <=> Tetrahydrofolate. Tetrahydrofolate + NAD+ <=> Dihydrofolate + NADH + H+ (R00936, EC 1.5.1.3). Catalysed by dihydrofolate reductase: dhfrIII (NBC122_01315). Alternatively: Tetrahydrofolate + NADP+ <=> Dihydrofolate + NADPH + H+ (R00939, EC 1.5.1.3). Catalysed by dihydrofolate reductase: dhfrIII.

KDO2-lipid A biosynthesis, Raetz pathway, LpxL-LpxM type (module M00060, partly present)
1) UDP-N-acetyl-alpha-D-glucosamine <=> UDP-3-O-(3-hydroxytetradecanoyl)-N-acetylglucosamine. (3R)-3-Hydroxytetradecanoyl-[acyl-carrier protein] + UDP-N-acetyl-alpha-D-glucosamine <=> Acyl-carrier protein + UDP-3-O-(3-hydroxytetradecanoyl)-N-acetylglucosamine (R04567, EC 2.3.1.129). Catalysed by UDP-N-acetylglucosamine acyltransferase: lpxA (NBC122_00472).
2) UDP-3-O-(3-hydroxytetradecanoyl)-N-acetylglucosamine <=> UDP-3-O-(3-hydroxytetradecanoyl)-D-glucosamine. UDP-3-O-(3-hydroxytetradecanoyl)-N-acetylglucosamine + H2O <=> UDP-3-O-(3-hydroxytetradecanoyl)-D-glucosamine + Acetate (R04587, EC 3.5.1.108). Catalysed by UDP-3-O-[3-hydroxymyristoyl] N-acetylglucosamine deacetylase / 3-hydroxyacyl-[acyl-carrier-protein] dehydratase: lpxC.
3) UDP-3-O-(3-hydroxytetradecanoyl)-D-glucosamine <=> UDP-2,3-bis(3-hydroxytetradecanoyl)glucosamine. UDP-3-O-(3-hydroxytetradecanoyl)-D-glucosamine + (3R)-3-Hydroxytetradecanoyl-[acyl-carrier protein] <=> UDP-2,3-bis(3-hydroxytetradecanoyl)glucosamine + Acyl-carrier protein (R04550, EC 2.3.1.191). Catalysed by UDP-3-O-[3-hydroxymyristoyl] glucosamine N-acyltransferase: lpxD_1 (NBC122_00470), lpxD_2 (NBC122_00474).
4) UDP-2,3-bis(3-hydroxytetradecanoyl)glucosamine <=> Lipid X. UDP-2,3-bis(3-hydroxytetradecanoyl)glucosamine + H2O <=> UMP + Lipid X (R04549, EC 3.6.1.54). Catalysed by UDP-2,3-diacylglucosamine hydrolase: lpxH (NBC122_01740).
5) UDP-2,3-bis(3-hydroxytetradecanoyl)glucosamine + Lipid X <=> Lipid A disaccharide. UDP-2,3-bis(3-hydroxytetradecanoyl)glucosamine + Lipid X <=> UDP + Lipid A disaccharide (R04606, EC 2.4.1.182). Catalysed by lipid-A-disaccharide synthase: lpxB (NBC122_01240).
6) Lipid A disaccharide <=> 2,3,2'3'-Tetrakis(3-hydroxytetradecanoyl)-D-glucosaminyl-1,6-beta-D-glucosamine 1,4'-bisphosphate. ATP + Lipid A disaccharide <=> ADP + 2,3,2'3'-Tetrakis(3-hydroxytetradecanoyl)-D-glucosaminyl-1,6-beta-D-glucosamine 1,4'-bisphosphate (R04657, EC 2.7.1.130). Catalysed by tetraacyldisaccharide 4'-kinase: lpxK (NBC122_01310).
7) 2,3,2'3'-Tetrakis(3-hydroxytetradecanoyl)-D-glucosaminyl-1,6-beta-D-glucosamine 1,4'-bisphosphate <=> 3-Deoxy-D-manno-octulosonyl-lipid IV(A). 2,3,2'3'-Tetrakis(3-hydroxytetradecanoyl)-D-glucosaminyl-1,6-beta-D-glucosamine 1,4'-bisphosphate + CMP-3-deoxy-D-manno-octulosonate <=> 3-Deoxy-D-manno-octulosonyl-lipid IV(A) + CMP (R04658, EC 2.4.99.12). Catalysed by 3-deoxy-D-manno-octulosonic-acid transferase: kdtA (NBC122_00585).
